# De Novo Triacylglycerol Biosynthesis TG(22:0/22:0/a-13:0) (SMP0106172, PW107213)

Organism: Rattus norvegicus
Category: Metabolite Pathway / Metabolic

## Summary
A triglyceride (TG, triacylglycerol, TAG, or triacylglyceride) is an ester derived from glycerol and three fatty acids. Triglycerides are the main constituents of body fat in humans and other animals, as well as vegetable fat. They are also present in the blood to enable the bidirectional transference of adipose fat and blood glucose from the liver, and are a major component of human skin oils (Wikipedia). De novo biosynthesis of triglycerides is also known as the phosphatidic acid pathway, and it is mainly associated with the liver and adipose tissue. All membrane-localized enzymes are coloured dark green in the image. First, dihydroxyacetone phosphate (or glycerone phosphate) from glycolysis is used by the cytosolic enzyme glycerol-3-phosphate dehydrogenase [NAD(+)] to synthesize sn-glycerol 3-phosphate. Second, the mitochondrial outer membrane enzyme glycerol-3-phosphate acyltransferase esterifies an acyl-group to the sn-1 position of sn-glycerol 3-phosphate to form 1-acyl-sn-glycerol 3-phosphate (lysophosphatidic acid or LPA). The next three steps are localized to the endoplasmic reticulum membrane. The enzyme 1-acyl-sn-glycerol-3-phosphate acyltransferase converts LPA into phosphatidic acid (1,2-diacyl-sn-glycerol 3-phosphate) by esterifying an acyl-group to the sn-2 position of the glycerol backbone. Next, magnesium-dependent phosphatidate phosphatase catalyzes the conversion of phosphatidic acid into diacylglycerol. Last, the enzyme diacylglycerol O-acyltransferase synthesizes triacylglycerol from diacylglycerol and a fatty acyl-CoA.

## Steps
1. NADH + Dihydroxyacetone phosphate + Hydrogen Ion => NAD + Glycerol 3-phosphate; catalyst: Glycerol-3-phosphate dehydrogenase [NAD(+)], cytoplasmic (Gpd1l)
2. Docosanoyl-CoA + Glycerol 3-phosphate => Coenzyme A + LPA(22:0/0:0); catalyst: Glycerol-3-phosphate acyltransferase 2, mitochondrial (Gpat2)
3. Transport: LPA(22:0/0:0) [Mitochondrial Outer Membrane] => LPA(22:0/0:0) [Endoplasmic Reticulum Membrane]
4. Docosanoyl-CoA + LPA(22:0/0:0) => Coenzyme A + PA(22:0/22:0); catalyst: 1-acylglycerol-3-phosphate O-acyltransferase 1
5. PA(22:0/22:0) + Water => DG(22:0/22:0/0:0) + Phosphate; catalyst: Lipin 2
6. Anteisotridecanoyl-CoA + DG(22:0/22:0/0:0) => Coenzyme A + TG(22:0/22:0/a-13:0); catalyst: Diacylglycerol O-acyltransferase (Dgat1)

## Linked pathways
Glycolysis via Dihydroxyacetone phosphate

## Proteins
Glycerol-3-phosphate dehydrogenase [NAD(+)] (Gpd1l, D3ZAP9); Glycerol-3-phosphate acyltransferase 2, mitochondrial (Gpat2, D3ZI76); 1-acylglycerol-3-phosphate O-acyltransferase 1; Lipin 2; Diacylglycerol O-acyltransferase 1 (Dgat1, Q9ERM3)

## Metabolites
Anteisotridecanoyl-CoA; Coenzyme A; DG(22:0/22:0/0:0); Dihydroxyacetone phosphate; Docosanoyl-CoA; Glycerol 3-phosphate; Hydrogen Ion; LPA(22:0/0:0); NAD; NADH; PA(22:0/22:0); Phosphate; TG(22:0/22:0/a-13:0); Water

## References
PMID 15057822, PMID 22673903